Pathway: Biosynthesis of nucleotide sugars - Haloquadratum walsbyi DSM 16790
KEGG pathway hwa01250
Organism: Haloquadratum walsbyi DSM 16790 (Prokaryotes > Archaea > Methanobacteriota > Haloquadratum)
Projected from a reference pathway through KEGG orthologs, so not all of it need apply to this organism.
Class: Pathway map

UDP-GlcNAc biosynthesis, prokaryotes, Fru-6P => UDP-GlcNAc (module M00909, partly present)
1. D-Fructose 6-phosphate => D-Glucosamine 6-phosphate. L-Glutamine + D-Fructose 6-phosphate <=> L-Glutamate + D-Glucosamine 6-phosphate (R00768, EC 2.6.1.16). Catalysed by glutamine---fructose-6-phosphate transaminase (isomerizing): glmS (HQ_2990A).
2. D-Glucosamine 6-phosphate => alpha-D-Glucosamine 1-phosphate. Reaction R02060. No gene is listed for this step.
3. alpha-D-Glucosamine 1-phosphate => N-Acetyl-alpha-D-glucosamine 1-phosphate. Acetyl-CoA + alpha-D-Glucosamine 1-phosphate <=> CoA + N-Acetyl-alpha-D-glucosamine 1-phosphate (R05332, EC 2.3.1.157). Catalysed by UDP-N-acetylglucosamine diphosphorylase / glucose-1-phosphate thymidylyltransferase / UDP-N-acetylgalactosamine diphosphorylase / glucosamine-1-phosphate N-acetyltransferase / galactosamine-1-phosphate N-acetyltransferase: graD4 (HQ_2992A).
4. N-Acetyl-alpha-D-glucosamine 1-phosphate => UDP-N-acetyl-alpha-D-glucosamine. UTP + N-Acetyl-alpha-D-glucosamine 1-phosphate <=> Diphosphate + UDP-N-acetyl-alpha-D-glucosamine (R00416, EC 2.7.7.23). Catalysed by UDP-N-acetylglucosamine diphosphorylase / glucose-1-phosphate thymidylyltransferase / UDP-N-acetylgalactosamine diphosphorylase / glucosamine-1-phosphate N-acetyltransferase / galactosamine-1-phosphate N-acetyltransferase: graD4.

UDP-GalNAc biosynthesis, Fru-6P => UDP-GalNAc (module M01002, partly present)
1. D-Fructose 6-phosphate => D-Glucosamine 6-phosphate. Reaction R00768 (glmS), as in step 1 of module M00909.
2. D-Glucosamine 6-phosphate <=> D-Galactosamine 6-phosphate. Reaction R12220. No gene is listed for this step.
3. D-Galactosamine 6-phosphate => alpha-D-Galactosamine 1-phosphate. Reaction R12221. No gene is listed for this step.
4. alpha-D-Galactosamine 1-phosphate => N-Acetyl-alpha-D-galactosamine 1-phosphate. Acetyl-CoA + alpha-D-Galactosamine 1-phosphate <=> CoA + N-Acetyl-alpha-D-galactosamine 1-phosphate (R12242, EC 2.3.1.276). Catalysed by UDP-N-acetylglucosamine diphosphorylase / glucose-1-phosphate thymidylyltransferase / UDP-N-acetylgalactosamine diphosphorylase / glucosamine-1-phosphate N-acetyltransferase / galactosamine-1-phosphate N-acetyltransferase: graD4.
5. N-Acetyl-alpha-D-galactosamine 1-phosphate => UDP-N-acetyl-D-galactosamine. UTP + N-Acetyl-alpha-D-galactosamine 1-phosphate <=> Diphosphate + UDP-N-acetyl-D-galactosamine (R10183, EC 2.7.7.83). Catalysed by UDP-N-acetylglucosamine diphosphorylase / glucose-1-phosphate thymidylyltransferase / UDP-N-acetylgalactosamine diphosphorylase / glucosamine-1-phosphate N-acetyltransferase / galactosamine-1-phosphate N-acetyltransferase: graD4.

UDP-Glc biosynthesis, Glc => UDP-Glc (module M00549, partly present)
1. alpha-D-Glucose => alpha-D-Glucose 6-phosphate. ATP + alpha-D-Glucose <=> ADP + alpha-D-Glucose 6-phosphate (R01786, EC 2.7.1.2). Catalysed by glucokinase: glcK (HQ_3108A).
2. alpha-D-Glucose 6-phosphate => D-Glucose 1-phosphate. D-Glucose 1-phosphate <=> alpha-D-Glucose 6-phosphate (R00959, EC 5.4.2.2). Catalysed by phosphomannomutase / phosphoglucomutase: pmm1 (HQ_1024A).
3. D-Glucose 1-phosphate => UDP-glucose. Reaction R00289. No gene is listed for this step.

GDP-Man biosynthesis, Man => GDP-Man (module M01015, partly present)
1. D-Mannose => D-Mannose 6-phosphate. Reaction R01326. No gene is listed for this step.
2. D-Mannose 6-phosphate <=> D-Mannose 1-phosphate (R01818, EC 5.4.2.8). Catalysed by phosphomannomutase / phosphoglucomutase: pmm1.
3. D-Mannose 1-phosphate => GDP-mannose. GTP + D-Mannose 1-phosphate <=> Diphosphate + GDP-mannose (R00885, EC 2.7.7.13). Catalysed by mannose-1-phosphate guanylyltransferase: manC (HQ_3261A).

Further reactions
* D-Glucose 1-phosphate => dTDP-glucose. dTTP + D-Glucose 1-phosphate <=> Diphosphate + dTDP-glucose (R02328, EC 2.7.7.24). Catalysed by glucose-1-phosphate thymidylyltransferase: graD1 (HQ_1670A), aglF1 (HQ_2682A), graD3 (HQ_2989A), aglF2 (HQ_3507A); UDP-N-acetylglucosamine diphosphorylase / glucose-1-phosphate thymidylyltransferase / UDP-N-acetylgalactosamine diphosphorylase / glucosamine-1-phosphate N-acetyltransferase / galactosamine-1-phosphate N-acetyltransferase: graD4.
* UDP-glucose => UDP-glucuronate. UDP-glucose + H2O + 2 NAD+ <=> UDP-glucuronate + 2 NADH + 2 H+ (R00286, EC 1.1.1.22). Catalysed by UDPglucose 6-dehydrogenase: aglM (HQ_2680A).
* UDP-glucose <=> UDP-alpha-D-galactose (R00291, EC 5.1.3.2). Catalysed by UDP-glucose 4-epimerase: HQ_2494A, HQ_2650A.
* GDP-mannose <=> GDP-L-galactose (R00889, EC 5.1.3.18). Catalysed by GDP-D-mannose 3', 5'-epimerase: HQ_3510A.
* GDP-mannose <=> GDP-L-gulose (R07672, EC 5.1.3.18). Catalysed by GDP-D-mannose 3', 5'-epimerase: HQ_3510A.
* alpha-D-Glucose 6-phosphate <=> D-Fructose 6-phosphate (R13199, EC 5.3.1.9). Catalysed by glucose-6-phosphate isomerase: pgi (HQ_3101A).
* UDP-glucose => UDP-6-sulfoquinovose. UDP-glucose + Sulfite <=> UDP-6-sulfoquinovose + H2O (R05775, EC 3.13.1.1). Catalysed by UDP-sulfoquinovose synthase: sqdB (HQ_2984A).
